Exchange and demand reactions in an organism or community that the file does not name
Subsystem of ecoli_k12_genome (kshitijtandon/fisabio-gapseq-workshop), a genome-scale metabolic model of an organism or community that the file does not name. It holds 216 reactions.

Boundary reactions, extracellular space, both ways: H2O; Phosphate; D-Glucose; Mn2+; Zn2+; Sulfate; Co2+; fe3; H+; Na+; NH3; Ca2+; Cd2+; Cu2+; Fe2+; K+; Cl-; Hg2+; Mg; Arsenate; CO2; O2.
Boundary reactions, extracellular space, leaves the system: NO; Nitrite; TRHL; L-Glutamate; Heme; L-Lysine; L-Aspartate; L-Arginine; L-Glutamine; Ornithine; Choline; D-Ribose; L-Leucine; Galactose; Putrescine; L-Histidine; L-Proline; Xylose; L-Valine; L-Threonine; Maltose; Nitrate; Taurine; L-Arabinose; Ni2+; Spermidine; H2S2O3; Thiamin; L-Isoleucine; Carnitine; BET; Vitamin B12; Ferrichrome; crotonobetaine; Uracil; Cytidine; Uridine; Thymidine; XAN; Guanosine; L-Malate; Citrate; L-Alanine; L-Methionine; Riboflavin; L-Cysteine; L-Tyrosine; L-Phenylalanine; L-Serine; PAN; Inosine; Adenosine; Pyruvate; Glycolate; N-Acetyl-D-glucosamine; Neu5Ac; Acetate; 2-Oxoglutarate; D-Alanine; Arsenite; L-Asparagine; CELB; Cytosine; D-Fructose; Fumarate; GABA; GLUM; gamma-butyrobetaine; GLCN; D-Glucarate; Glucuronate; Glycerol-3-phosphate; Glycerol; Glycine; L-Inositol; LACT; L-Lactate; Amylotriose; D-Mannose; Melibiose; D-Mannitol; Molybdate; Propionate; Puromycin; Melitose; L-Rhamnose; Salicin; Sorbitol; D-Serine; Succinate; Sucrose; L-Tryptophan; D-Galacturonate; Xanthosine; 2-keto-3-deoxygluconate; Allantoin; Butyrate; Ribitol; L-Fucose; L-Ascorbate; Cyanate; Deoxyguanosine; D-Lactate; Deoxyuridine; Decanoate; ddca; Myristic acid; tetradecenoate; Palmitate; hexadecenoate; ocdca; octadecenoate; Hexanoate; octanoate; D-Galactonate; H2O2; H2; L-Idonate; kdo2-lipid a; Maltotetraose; BIOT; S-Adenosyl-L-methionine; Pb; 4-Hydroxyphenylacetate; D-Arabinose; CoA; Maltoheptaose; Maltodextrin; Nicotinamide; Benzoate; Xylitol; 4-Hydroxybenzoate; Itaconate; Agmatine; NADP; mql7; Menaquinone 7; methymenaquinol 7; methylmenaquinone 7; Stachyose; Clavulanate; GTP; Deoxycholate; Cholate; beta-Lactose; Lacto-N-biose; Maltotridecaose-e0; Maltooctaose-e0; Maltohexaose-e0; Maltoundecaose-e0.
Boundary reactions, extracellular space, leaves the system: starch (n=27, 3xalpha1-6, 23xalpha1-4)-e0; starch (n=19, 3xalpha1-6, 15xalpha1-4)-e0; N-Acetyl-D-chondrosamine; 3alpha,12alpha-Dihydroxy-7-oxo-5beta-cholanate; Chenodiol; (3alpha,5beta)-3-hydroxy-7-oxocholan-24-oate; 6-deoxy-6-sulfo-D-glucopyranose; (S)-2,3-Dihydroxypropane-1-sulfonate-e0; Cellulose-e0; Xylan-b-1-4-e0; Glycogen; 5-Methylthio-D-ribose; Urea; (R)-1,2-Propanediol; 1,2-Propanediol; Acetaldehyde; HCN; DMSO; Methyl sulfide; Ethanol; Formaldehyde; D-Glyceraldehyde; H2S; indol; Nitrous oxide; Propanal; (CH3)3NO; MTTL; Methane; CO; Methanol; N2; hn; n-Butanol; Acetone; 1,3-Propanediol; Skatole; L-Lyxitol; Formate; NAD; Folate; Oxalate.
Boundary reactions, cytosol, leaves the system: p-Cresol; Biomass.